ModelinRefCondition_trp_L_c (bgoli/cbmpy-dev): Methylglyoxal Metabolism
Organism: an organism or community that the file does not name
3 reactions.
The model file names no subsystems; reactions are grouped by the subsystem or pathway that their identifiers have in BiGG, VMH, KEGG or MetaCyc, so a group may be only a fragment of its pathway.

reaction | equation | compartment | EC | gene rule | PMID
MGSA: methylglyoxal synthase | Dihydroxyacetone phosphate → Phosphate + Methylglyoxal | cytosol | 4.2.3.3 | - | -
LGTHL: lactoylglutathione lyase | Reduced glutathione + Methylglyoxal ⇌ (R)-S-Lactoylglutathione | cytosol | 4.4.1.5 | - | -
GLYOX: hydroxyacylglutathione hydrolase | H2O + (R)-S-Lactoylglutathione → H+ + Reduced glutathione + D-Lactate | cytosol | 3.1.2.6 | - | -